One subsystem of Lactobacillus crispatus strain UMNLC7 (Tjmoutinho/Lactobacillus), a genome-scale metabolic model of Lactobacillus crispatus: 6 reactions and 6 genes.
The model file names no subsystems; reactions are grouped by the subsystem or pathway that their identifiers have in BiGG, VMH, KEGG or MetaCyc, so a group may be only a fragment of its pathway.

reaction | equation | compartment | EC | gene rule | PMID
ATP:thiamine diphosphotransferase | ATP + Thiamin ⇌ AMP + TPP + H+ | cytosol | 2.7.6.2 | 47770__SBML_DOTJSBML_DOT__peg_._403 | -
ATP:thiamin-phosphate phosphotransferase | ATP + H+ + Thiamine phosphate ⇌ ADP + TPP | cytosol | 2.7.4.16 | 47770__SBML_DOTJSBML_DOT__peg_._234 | -
Thiamin hydrolase | H2O + Thiamin → H+ + Toxopyrimidine + 4-Methyl-5--2-hydroxyethyl-thiazole | cytosol | 3.5.99.2 | 47770__SBML_DOTJSBML_DOT__peg_._1135 | -
ATP:4-amino-5-hydroxymethyl-2-methylpyrimidine 5-phosphotransferase | ATP + Toxopyrimidine ⇌ ADP + H+ + 4-Amino-5-phosphomethyl-2-methylpyrimidine | cytosol | 2.7.1.49 | 47770__SBML_DOTJSBML_DOT__peg_._1888 | -
ATP:4-amino-2-methyl-5-phosphomethylpyrimidine phosphotransferase | ATP + H+ + 4-Amino-5-phosphomethyl-2-methylpyrimidine ⇌ ADP + 4-Amino-2-methyl-5-diphosphomethylpyrimidine | cytosol | 2.7.4.7 | 47770__SBML_DOTJSBML_DOT__peg_._1888 | -
1-Deoxy-D-xylulose-5-phosphate pyruvate-lyase (carboxylating) | Pyruvate + H+ + Glyceraldehyde3-phosphate → CO2 + 1-deoxy-D-xylulose5-phosphate | cytosol | 2.2.1.7 | 47770__SBML_DOTJSBML_DOT__peg_._1724 or 47770__SBML_DOTJSBML_DOT__peg_._757 | -

Subsystem: Thiamine metabolism